One subsystem of RECON4_modified (SysBioChalmers/EnzymeConstrained_humanModels), a genome-scale metabolic model of an organism or community that the file does not name: 573 reactions and 55 genes (part 2 of 4).

147. efflux of 2-hydroxy-atorvastatin-lactone into bile
   ATP [cytosol] + H2O [cytosol] + 2-hydroxy-atorvastatin-lactone / ortho-hydroxy-atorvastatin lactone [cytosol] => ADP [cytosol] + H+ [cytosol] + Pi [cytosol] + 2-hydroxy-atorvastatin-lactone / ortho-hydroxy-atorvastatin lactone [extracellular]
   Genes: ABCC2 or ABCB1
   Evidence: PMID 17470524, 16258024

148. efflux of 2-hydroxy-atorvastatin-lactone into portal blood
   2-hydroxy-atorvastatin-lactone / ortho-hydroxy-atorvastatin lactone [cytosol] <=> 2-hydroxy-atorvastatin-lactone / ortho-hydroxy-atorvastatin lactone [extracellular]
   Evidence: PMID 14531725, 9804052, 12036392, 18720283

149. uptake of 2-hydroxy-atorvastatin-lactone into hepatocytes
   HCO3- [cytosol] + 2-hydroxy-atorvastatin-lactone / ortho-hydroxy-atorvastatin lactone [extracellular] <=> HCO3- [extracellular] + 2-hydroxy-atorvastatin-lactone / ortho-hydroxy-atorvastatin lactone [cytosol]
   Genes: SLCO1B1 or SLCO2B1
   Evidence: PMID 21942630

150. uptake of 3-alpha-5-beta-dihydroxy pravastatin by hepatocytes
   HCO3- [cytosol] + 3'-alpha,5'beta-dihydroxy-pravastatin / 3'-alpha5'beta6'beta-trihydroxy pravastatin [extracellular] <=> HCO3- [extracellular] + 3'-alpha,5'beta-dihydroxy-pravastatin / 3'-alpha5'beta6'beta-trihydroxy pravastatin [cytosol]
   Genes: SLCO1B1 or SLCO2B1
   Evidence: PMID 17177112

151. 3-alpha-5-beta-dihydroxy pravastatin exit into portal blood
   3'-alpha,5'beta-dihydroxy-pravastatin / 3'-alpha5'beta6'beta-trihydroxy pravastatin [cytosol] <=> 3'-alpha,5'beta-dihydroxy-pravastatin / 3'-alpha5'beta6'beta-trihydroxy pravastatin [extracellular]
   Evidence: PMID 11192473

152. 35DHPVSitr
   3'-alpha,5'beta-dihydroxy-pravastatin / 3'-alpha5'beta6'beta-trihydroxy pravastatin [endoplasmic reticulum] <=> 3'-alpha,5'beta-dihydroxy-pravastatin / 3'-alpha5'beta6'beta-trihydroxy pravastatin [cytosol]

153. uptake of 3-hydroxy pravastatin by hepatocytes
   HCO3- [cytosol] + 3'-S-hydroxy-pravastatin [extracellular] <=> HCO3- [extracellular] + 3'-S-hydroxy-pravastatin [cytosol]
   Genes: SLCO1B1 or SLCO2B1
   Evidence: PMID 17177112

154. efflux of 3-S-hydroxy-pravastatin into bile
   ATP [cytosol] + H2O [cytosol] + 3'-S-hydroxy-pravastatin [cytosol] => ADP [cytosol] + H+ [cytosol] + Pi [cytosol] + 3'-S-hydroxy-pravastatin [extracellular]
   Genes: ABCC2 or ABCB11 or ABCG2 or ABCB11
   Evidence: PMID 16714062, 17177112

155. 3-hydroxy pravastatin exit into portal blood
   3'-S-hydroxy-pravastatin [cytosol] <=> 3'-S-hydroxy-pravastatin [extracellular]
   Evidence: PMID 11192473

156. 3HPVSitr
   3'-S-hydroxy-pravastatin [endoplasmic reticulum] <=> 3'-S-hydroxy-pravastatin [cytosol]

157. 3HPVSCOAhc
   ATP + CoA + 3'-S-hydroxy-pravastatin => AMP + PPi + 3'-S-hydroxy-pravastatin-CoA  (cytosol)

158. 3HPVSCOAitm
   3'-S-hydroxy-pravastatin-CoA [mitochondria] <=> 3'-S-hydroxy-pravastatin-CoA [cytosol]

159. 3HPVSCOAitx
   3'-S-hydroxy-pravastatin-CoA [cytosol] <=> 3'-S-hydroxy-pravastatin-CoA [peroxisome]

160. beta oxidation of 3-S-hydroxy-pravastatin-CoA to tetranor-CoA in hepatocytes, peroxisomes, EC 1.3.3.6, 4.2.1.17, 1.1.1.35, 2.3.1.16
   2 CoA + 2 H2O + 2 NAD+ + O2 + 3'-S-hydroxy-pravastatin-CoA => 2 acetyl-CoA + 2 H+ + 2 H2O2 + 2 NADH + 3'-S-hydroxy-pravastatin-tetranor-CoA  (peroxisome)
   Genes: ACAA1 or EHHADH or HSD17B4 or ACOX1
   Evidence: PMID 1680649

161. uptake of 3-alpha-iso-pravastatin by hepatocytes
   HCO3- [cytosol] + 3-alpha-iso-pravastatin [extracellular] <=> HCO3- [extracellular] + 3-alpha-iso-pravastatin [cytosol]
   Genes: SLCO1B1 or SLCO2B1
   Evidence: PMID 17177112

162. efflux of 3-alpha-iso-pravastatin into bile
   ATP [cytosol] + H2O [cytosol] + 3-alpha-iso-pravastatin [cytosol] => ADP [cytosol] + H+ [cytosol] + Pi [cytosol] + 3-alpha-iso-pravastatin [extracellular]
   Genes: ABCC2 or ABCB11 or ABCG2 or ABCB11
   Evidence: PMID 16714062, 17177112

163. 3-alpha-iso-pravastatin exit into portal blood
   3-alpha-iso-pravastatin [cytosol] <=> 3-alpha-iso-pravastatin [extracellular]
   Evidence: PMID 11192473

164. 3ISPVSitr
   3-alpha-iso-pravastatin [endoplasmic reticulum] <=> 3-alpha-iso-pravastatin [cytosol]

165. uptake of 4-hydroxy-atorvastatin-acid into hepatocytes
   HCO3- [cytosol] + 4-hydroxy-atorvastatin-acid / para-hydroxy-atorvastatin acid [extracellular] <=> HCO3- [extracellular] + 4-hydroxy-atorvastatin-acid / para-hydroxy-atorvastatin acid [cytosol]
   Genes: SLCO1B1 or SLCO2B1
   Evidence: PMID 21942630

166. efflux of 4-hydroxy-atorvastatin-acid into bile
   ATP [cytosol] + H2O [cytosol] + 4-hydroxy-atorvastatin-acid / para-hydroxy-atorvastatin acid [cytosol] => ADP [cytosol] + H+ [cytosol] + Pi [cytosol] + 4-hydroxy-atorvastatin-acid / para-hydroxy-atorvastatin acid [extracellular]
   Genes: ABCC2 or ABCB1
   Evidence: PMID 17470524, 16258024

167. efflux of 4-hydroxy-atorvastatin-acid into portal blood
   4-hydroxy-atorvastatin-acid / para-hydroxy-atorvastatin acid [cytosol] <=> 4-hydroxy-atorvastatin-acid / para-hydroxy-atorvastatin acid [extracellular]
   Evidence: PMID 14531725, 9804052, 12036392, 18720283

168. conversion of 4-hydroxy-atorvastatin-lactone to its acid form in hepatocytes
   ATP + 4-hydroxy-atorvastatin-acid / para-hydroxy-atorvastatin acid => AMP + PPi + 4-hydroxy-atorvastatin-lactone / para-hydroxy-atorvastatin lactone  (cytosol)
   Evidence: PMID 11038166, 14531725, 11950779

169. conversion of 4-hydroxy-atorvastatin-lactone to its acid form in hepatocytes, EC 3.1.1.2
   H2O + 4-hydroxy-atorvastatin-lactone / para-hydroxy-atorvastatin lactone => H+ + 4-hydroxy-atorvastatin-acid / para-hydroxy-atorvastatin acid  (cytosol)
   Genes: PON3
   Evidence: PMID 11038166, 14531725, 11950779

170. 4HATVACIDitr
   4-hydroxy-atorvastatin-acid / para-hydroxy-atorvastatin acid [endoplasmic reticulum] <=> 4-hydroxy-atorvastatin-acid / para-hydroxy-atorvastatin acid [cytosol]

171. efflux of 4-hydroxy-atorvastatin-lactone into bile
   ATP [cytosol] + H2O [cytosol] + 4-hydroxy-atorvastatin-lactone / para-hydroxy-atorvastatin lactone [cytosol] => ADP [cytosol] + H+ [cytosol] + Pi [cytosol] + 4-hydroxy-atorvastatin-lactone / para-hydroxy-atorvastatin lactone [extracellular]
   Genes: ABCC2 or ABCB1
   Evidence: PMID 17470524, 16258024

172. efflux of 4-hydroxy-atorvastatin-lactone into portal blood
   4-hydroxy-atorvastatin-lactone / para-hydroxy-atorvastatin lactone [cytosol] <=> 4-hydroxy-atorvastatin-lactone / para-hydroxy-atorvastatin lactone [extracellular]
   Evidence: PMID 14531725, 9804052, 12036392, 18720283

173. uptake of 4-hydroxy-atorvastatin-lactone into hepatocytes
   HCO3- [cytosol] + 4-hydroxy-atorvastatin-lactone / para-hydroxy-atorvastatin lactone [extracellular] <=> HCO3- [extracellular] + 4-hydroxy-atorvastatin-lactone / para-hydroxy-atorvastatin lactone [cytosol]
   Genes: SLCO1B1 or SLCO2B1
   Evidence: PMID 21942630

174. 4HATVLACitr
   4-hydroxy-atorvastatin-lactone / para-hydroxy-atorvastatin lactone [endoplasmic reticulum] <=> 4-hydroxy-atorvastatin-lactone / para-hydroxy-atorvastatin lactone [cytosol]

175. uptake of 6-epi-pravastatin by hepatocytes
   HCO3- [cytosol] + 6-epipravastatin [extracellular] <=> HCO3- [extracellular] + 6-epipravastatin [cytosol]
   Genes: SLCO1B1 or SLCO2B1
   Evidence: PMID 17177112

176. efflux of 6-epipravastatin into bile
   ATP [cytosol] + H2O [cytosol] + 6-epipravastatin [cytosol] => ADP [cytosol] + H+ [cytosol] + Pi [cytosol] + 6-epipravastatin [extracellular]
   Genes: ABCC2 or ABCB11 or ABCG2 or ABCB11
   Evidence: PMID 16714062, 17177112

177. 6-epi-pravastatin exit into portal blood
   6-epipravastatin [cytosol] <=> 6-epipravastatin [extracellular]
   Evidence: PMID 11192473

178. uptake of atorvastatin by enterocytes
   HCO3- [cytosol] + atorvastatin-acid [extracellular] <=> HCO3- [extracellular] + atorvastatin-acid [cytosol]
   Genes: SLCO2B1
   Evidence: PMID 21710988

179. uptake of atorvastatin by enterocytes by MCT1
   H+ [extracellular] + atorvastatin-acid [extracellular] <=> H+ [cytosol] + atorvastatin-acid [cytosol]
   Genes: SLC16A1 or SLC16A1
   Evidence: PMID 10751037, 14695265, 9639576

180. passive diffusion of atorvastatin into enterocytes
   atorvastatin-acid [extracellular] <=> atorvastatin-acid [cytosol]
   Evidence: PMID 21710988, 14531725

181. efflux of atorvastatin acid by P-gp from the enterocytes into lumen, EC 3.6.3.44
   ATP [cytosol] + H2O [cytosol] + atorvastatin-acid [cytosol] => ADP [cytosol] + H+ [cytosol] + Pi [cytosol] + atorvastatin-acid [extracellular]
   Genes: ABCB1
   Evidence: PMID 10751037, 15616150

182. lactonization of atorvastatin in hepatocytes
   ATP + atorvastatin-acid => AMP + PPi + atorvastatin-lactone  (cytosol)
   Evidence: PMID 11038166, 14531725, 11950779

183. conversion of lactone to acid form of atorvastatin in hepatocytes, EC 3.1.1.2
   H2O + atorvastatin-lactone => H+ + atorvastatin-acid  (cytosol)
   Genes: PON3
   Evidence: PMID 11038166, 14531725, 11950779

184. ATVACIDitr
   atorvastatin-acid [cytosol] <=> atorvastatin-acid [endoplasmic reticulum]

185. oxidation of atorvastatin acid to 2-hydroxy-atorvastatin-acid in hepatocytes, EC 1.14.13.-, 1.14.14.1
   H+ + NADPH + O2 + atorvastatin-acid => H2O + NADP+ + 2-hydroxy-atorvastatin-acid / ortho-hydroxy-atorvastatin acid  (endoplasmic reticulum)
   Genes: CYP3A5 or CYP2C8 or CYP3A4
   Evidence: PMID 14531725, 9804052, 12036392, 15998357, 16388406, 18720283

186. glucuronidation of 2-hydroxy-atorvastatin-acid in hepatocytes, EC 2.4.1.17
   UDP-glucuronate + 2-hydroxy-atorvastatin-acid / ortho-hydroxy-atorvastatin acid => UDP + 2-hydroxy-atorvastatin-acyl-glucuronide  (endoplasmic reticulum)
   Genes: UGT1A3 or UGT1A4
   Evidence: PMID 17470524, 16258024

187. 2HATVACIDGLUCitr
   2-hydroxy-atorvastatin-acyl-glucuronide [endoplasmic reticulum] <=> 2-hydroxy-atorvastatin-acyl-glucuronide [cytosol]

188. efflux of 2-hydroxy-atorvastatin-acyl-glucuronide into bile
   ATP [cytosol] + H2O [cytosol] + 2-hydroxy-atorvastatin-acyl-glucuronide [cytosol] => ADP [cytosol] + H+ [cytosol] + Pi [cytosol] + 2-hydroxy-atorvastatin-acyl-glucuronide [extracellular]
   Genes: ABCC2 or ABCB1
   Evidence: PMID 17470524, 16258024

189. oxidation of atorvastatin acid to 4-hydroxy-atorvastatin-acid in hepatocytes, EC 1.14.13.-, 1.14.14.1
   H+ + NADPH + O2 + atorvastatin-acid => H2O + NADP+ + 4-hydroxy-atorvastatin-acid / para-hydroxy-atorvastatin acid  (endoplasmic reticulum)
   Genes: CYP3A5 or CYP2C8 or CYP3A4
   Evidence: PMID 14531725, 9804052, 12036392, 15998357, 16388406, 18720283

190. glucuronidation of atorvastatin to atorvastatin acyl glucuronide (G2) in hepatocytes, EC 2.4.1.17
   UDP-glucuronate + atorvastatin-acid => UDP + atorvastatin-acyl-glucuronide / G2  (endoplasmic reticulum)
   Genes: UGT2B7 or UGT1A1 or UGT1A8 or UGT1A3 or UGT1A4
   Evidence: PMID 17470524

191. spontaneous conversion of glucuronide (G2) to lactone form of atorvastatin
   atorvastatin-acyl-glucuronide / G2 => glucuronate + atorvastatin-lactone  (endoplasmic reticulum)
   Evidence: PMID 17470524

192. oxidation of atorvastatin lactone to 2-hydroxy-atorvastatin-lactone in hepatocytes, EC 1.14.13.-, 1.14.14.1
   H+ + NADPH + O2 + atorvastatin-lactone => H2O + NADP+ + 2-hydroxy-atorvastatin-lactone / ortho-hydroxy-atorvastatin lactone  (endoplasmic reticulum)
   Genes: CYP3A5 or CYP3A4
   Evidence: PMID 14531725, 9804052, 12036392, 15998357, 16388406, 18720283

193. glucuronidation of 2-hydroxy-atorvastatin-lactone in hepatocytes, EC 2.4.1.17
   UDP-glucuronate + 2-hydroxy-atorvastatin-lactone / ortho-hydroxy-atorvastatin lactone => H+ + UDP + 2-hydroxy-atorvastatin-lactone-glucuronide  (endoplasmic reticulum)
   Genes: UGT1A3 or UGT1A4
   Evidence: PMID 17470524, 16258024

194. 2HATVLACGLUCitr
   2-hydroxy-atorvastatin-lactone-glucuronide [endoplasmic reticulum] <=> 2-hydroxy-atorvastatin-lactone-glucuronide [cytosol]

195. efflux of 2-hydroxy-atorvastatin-lactone-glucuronide into bile
   ATP [cytosol] + H2O [cytosol] + 2-hydroxy-atorvastatin-lactone-glucuronide [cytosol] => ADP [cytosol] + H+ [cytosol] + Pi [cytosol] + 2-hydroxy-atorvastatin-lactone-glucuronide [extracellular]
   Genes: ABCC2 or ABCB1
   Evidence: PMID 17470524, 16258024

196. oxidation of atorvastatin lactone to 4-hydroxy-atorvastatin-lactone in hepatocytes, EC 1.14.13.-, 1.14.14.1
   H+ + NADPH + O2 + atorvastatin-lactone => H2O + NADP+ + 4-hydroxy-atorvastatin-lactone / para-hydroxy-atorvastatin lactone  (endoplasmic reticulum)
   Genes: CYP3A5 or CYP3A4
   Evidence: PMID 14531725, 9804052, 12036392, 15998357, 16388406, 18720283

197. glucuronidation of atorvastatin lactone to atorvastain lactone ether glucuronide (G3) in hepatocytes, EC 2.4.1.17
   UDP-glucuronate + atorvastatin-lactone => H+ + UDP + atorvastatin-lactone-ether-glucuronide / G3  (endoplasmic reticulum)
   Genes: UGT2B7 or UGT1A1 or UGT1A8 or UGT1A3 or UGT1A4
   Evidence: PMID 17470524

198. spontaneous conversion of atorvastain lactone ether glucuronide (G3) to atorvastatin-lactone in hepatocytes
   H2O + atorvastatin-lactone-ether-glucuronide / G3 => glucuronate + atorvastatin-lactone  (endoplasmic reticulum)
   Evidence: PMID 17470524

199. ATVLACitr
   atorvastatin-lactone [cytosol] <=> atorvastatin-lactone [endoplasmic reticulum]

200. glucuronidation of atorvastatin to atorvastatin ether glucuronide (G1) in hepatocytes, EC 2.4.1.17
   2 UDP-glucuronate + atorvastatin-acid => 2 H+ + 2 UDP + atorvastatin-ether-glucuronide -G1  (endoplasmic reticulum)
   Genes: UGT1A9 or UGT1A3 or UGT1A4
   Evidence: PMID 17470524

201. spontaneous conversion of atorvastatin ether glucuronide (G1) to atorvastatin-acid
   2 H2O + atorvastatin-ether-glucuronide -G1 => 2 glucuronate + atorvastatin-acid  (endoplasmic reticulum)
   Evidence: PMID 17470524

202. uptake of atorvastatin-lactone into hepatocytes
   HCO3- [cytosol] + atorvastatin-lactone [extracellular] <=> HCO3- [extracellular] + atorvastatin-lactone [cytosol]
   Genes: SLCO1B1 or SLCO2B1
   Evidence: PMID 21942630

203. passive diffusion of atorvastatin lactone into hepatocytes
   atorvastatin-lactone [extracellular] <=> atorvastatin-lactone [cytosol]
   Evidence: PMID 21710988, 14531725

204. efflux of atorvastatin lactone by P-gp from the enterocytes into lumen, EC 3.6.3.44
   ATP [cytosol] + H2O [cytosol] + atorvastatin-lactone [cytosol] => ADP [cytosol] + H+ [cytosol] + Pi [cytosol] + atorvastatin-lactone [extracellular]
   Genes: ABCB1
   Evidence: PMID 15616150

205. cerivastatin uptake by hepatocytes
   HCO3- [cytosol] + cerivastatin [extracellular] <=> HCO3- [extracellular] + cerivastatin [cytosol]
   Genes: SLCO1B1
   Evidence: PMID 20516252

206. efflux of cerivastatin by P-gp or BCRP from the enterocytes into lumen, EC 3.6.3.44
   ATP [cytosol] + H2O [cytosol] + cerivastatin [cytosol] => ADP [cytosol] + H+ [cytosol] + Pi [cytosol] + cerivastatin [extracellular]
   Genes: ABCB1 or ABCG2
   Evidence: PMID 20103563

207. cerivastatin uptake by hepatocytes by active transport
   ATP [cytosol] + H2O [cytosol] + cerivastatin [extracellular] => ADP [cytosol] + H+ [cytosol] + Pi [cytosol] + cerivastatin [cytosol]
   Evidence: PMID 10976657

208. cerivastatin uptake by enterocytes
   cerivastatin [extracellular] <=> cerivastatin [cytosol]
   Evidence: PMID 10976657

209. CRVSitr
   cerivastatin [cytosol] <=> cerivastatin [endoplasmic reticulum]

210. demethylation of cerivastatin to M1 in hepatocytes, EC 1.14.14.1, 1.14.13.-
   2 H+ + NADPH + O2 + SAH + cerivastatin => H2O2 + NADP+ + SAM + cerivastatin-M1  (endoplasmic reticulum)
   Genes: CYP2C8 or CYP3A4
   Evidence: PMID 12433802, 9172950, 10976657, 20739906, 9804052, 11129127

211. hydroxylation of cerivastatin-M1 to M24 in hepatocytes, EC 1.14.14.1, 1.14.13.-
   H+ + NADPH + O2 + cerivastatin-M1 => H2O + NADP+ + cerivastatin-M24  (endoplasmic reticulum)
   Genes: CYP2C8 or CYP3A4
   Evidence: PMID 10976657, 12433802, 9172950, 20739906, 9804052, 11129127

212. CRVSM24itr
   cerivastatin-M24 [endoplasmic reticulum] <=> cerivastatin-M24 [cytosol]

213. efflux of cerivastatin-M24 into bile
   ATP [cytosol] + H2O [cytosol] + cerivastatin-M24 [cytosol] => ADP [cytosol] + H+ [cytosol] + Pi [cytosol] + cerivastatin-M24 [extracellular]
   Genes: ABCG2

214. exit of cerivastatin-M24 into hepatic vein
   cerivastatin-M24 [cytosol] <=> cerivastatin-M24 [extracellular]
   Evidence: PMID 10976657

215. glucuronidation of cerivastatin-M1, EC 2.4.1.17
   UDP-glucuronate + cerivastatin-M1 => H+ + UDP + cerivastatin-M1-glucuronide  (endoplasmic reticulum)
   Genes: UGT1A1 or UGT1A3
   Evidence: PMID 9172950, 11950779, 15801541

216. beta-glucuronidase of cerivastatin-M1-glucuronide to M1 form, EC 3.2.1.31
   H2O + cerivastatin-M1-glucuronide => glucuronate + cerivastatin-M1  (endoplasmic reticulum)
   Genes: GUSB
   Evidence: PMID 9172950, 11950779, 15801541

217. spontaneous conversion of glucuronide to cerivastatin-M22 in hepatocytes
   SAM + cerivastatin-M1-glucuronide => glucuronate + H+ + SAH + cerivastatin-M22  (endoplasmic reticulum)
   Evidence: PMID 9172950, 11950779, 15801541

218. CRVSM22itr
   cerivastatin-M22 [endoplasmic reticulum] <=> cerivastatin-M22 [cytosol]

219. de-lactonization of cerivastatin-M22 to cerivastatin-M1 in hepatocytes
   H+ + H2O + SAH + cerivastatin-M22 => SAM + cerivastatin-M1  (cytosol)
   Evidence: PMID 9172950, 11950779, 15801541

220. exit of cerivastatin-M1 into hepatic vein
   cerivastatin-M1 [cytosol] <=> cerivastatin-M1 [extracellular]
   Evidence: PMID 10976657

221. efflux of cerivastatin-M1 into bile
   ATP [cytosol] + H2O [cytosol] + cerivastatin-M1 [cytosol] => ADP [cytosol] + H+ [cytosol] + Pi [cytosol] + cerivastatin-M1 [extracellular]
   Genes: ABCG2

222. hydroxylation of cerivastatin to M23 in hepatocytes, EC 1.14.14.1
   H+ + NADPH + O2 + cerivastatin => H2O + NADP+ + cerivastatin-M23  (endoplasmic reticulum)
   Genes: CYP2C8
   Evidence: PMID 12433802, 9172950, 10976657, 20739906, 9804052, 11129127

223. demethylation of cerivastatin-M23 to M24 in hepatocytes, EC 1.14.14.1, 1.14.13.-
   2 H+ + NADPH + O2 + SAH + cerivastatin-M23 => H2O2 + NADP+ + SAM + cerivastatin-M24  (endoplasmic reticulum)
   Genes: CYP2C8 or CYP3A4
   Evidence: PMID 10976657, 12433802, 9172950, 20739906, 9804052, 11129127

224. glucuronidation of cerivastatin-M23, EC 2.4.1.17
   UDP-glucuronate + cerivastatin-M23 => H+ + UDP + cerivastatin-M23-glucuronide  (endoplasmic reticulum)
   Genes: UGT1A1 or UGT1A3
   Evidence: PMID 9172950, 11950779, 15801541

225. beta-glucuronidase of cerivastatin-M23-glucuronide to M23 form, EC 3.2.1.31
   H2O + cerivastatin-M23-glucuronide => glucuronate + cerivastatin-M23  (endoplasmic reticulum)
   Genes: GUSB
   Evidence: PMID 9172950, 11950779, 15801541

226. spontaneous conversion of glucuronide to cerivastatin-M31 in hepatocytes
   SAM + cerivastatin-M23-glucuronide => glucuronate + H+ + SAH + cerivastatin-M31  (endoplasmic reticulum)
   Evidence: PMID 9172950, 11950779, 15801541

227. CRVSM31itr
   cerivastatin-M31 [cytosol] <=> cerivastatin-M31 [endoplasmic reticulum]

228. uptake of fluvastatin by enterocytes
   HCO3- [cytosol] + fluvastatin [extracellular] <=> HCO3- [extracellular] + fluvastatin [cytosol]
   Genes: SLCO2B1

229. efflux of fluvastatin into bile for excretion into faeces
   ATP [cytosol] + H2O [cytosol] + fluvastatin [cytosol] => ADP [cytosol] + H+ [cytosol] + Pi [cytosol] + fluvastatin [extracellular]
   Evidence: PMID 16046661, 16026004, 11368292

230. efflux of fluvastatin from enterocytes into portal blood
   fluvastatin [cytosol] <=> fluvastatin [extracellular]
   Evidence: PMID 11368292

231. threo isomer formation of fluvastatin
   fluvastatin => threo-isomer of fluvastain  (cytosol)
   Evidence: PMID 8104114

232. exit of threo-isomer of fluvastain into hepatic vein for excretion in urine
   threo-isomer of fluvastain [cytosol] <=> threo-isomer of fluvastain [extracellular]
   Evidence: PMID 8104114, 11368292

233. FVSitx
   fluvastatin [cytosol] <=> fluvastatin [peroxisome]

234. formation of deoxy-fluvastatin-dinor, EC 1.3.3.6, 4.2.1.17, 1.1.1.35, 2.3.1.16
   CoA + H2O + NAD+ + fluvastatin => acetyl-CoA + H+ + H2O2 + NADH + deoxy-fluvastatin-dinor  (peroxisome)
   Genes: ACAA1 or EHHADH or HSD17B4 or ACOX1
   Evidence: PMID 9804052, 8104114

235. DEOXFVSitx
   deoxy-fluvastatin-dinor [cytosol] <=> deoxy-fluvastatin-dinor [peroxisome]

236. FVSCOAhc
   ATP + CoA + fluvastatin => AMP + PPi + fluvastatin-CoA form  (cytosol)

237. FVSCOAitx
   fluvastatin-CoA form [cytosol] <=> fluvastatin-CoA form [peroxisome]

238. beta oxidation (4 cycles) & CYP oxidation of fluvastatin-CoA to des-isoproylpropionic-acid-fluvastatin-CoA in hepatocytes, EC 1.3.3.6, 4.2.1.17, 1.1.1.35, 2.3.1.16, 1.14.13.-
   4 CoA + 4 NAD+ + NADPH + 2 O2 + fluvastatin-CoA form => 4 acetyl-CoA + 4 H+ + 2 H2O + 2 H2O2 + 4 NADH + NADP+ + des-isoproylpropionic-acid-fluvastatin-CoA  (peroxisome)
   Genes: ACAA1 or EHHADH or HSD17B4 or CYP2C9 or ACOX1
   Evidence: PMID 9804052, 8104114

239. PROFVSCOAitx
   des-isoproylpropionic-acid-fluvastatin-CoA [peroxisome] <=> des-isoproylpropionic-acid-fluvastatin-CoA [cytosol]

240. thioesterase/ hydrolase for release of des-isoproylpropionic-acid-fluvastatin in hepatocytes
   H2O + 2 SAM + des-isoproylpropionic-acid-fluvastatin-CoA => CoA + 2 H+ + 2 SAH + des-isoproylpropionic-acid-fluvastatin  (cytosol)
   Evidence: PMID 9804052, 8104114

241. exit of des-isoproylpropionic-acid-fluvastatin into hepatic vein
   des-isoproylpropionic-acid-fluvastatin [cytosol] <=> des-isoproylpropionic-acid-fluvastatin [extracellular]
   Evidence: PMID 8104114, 11368292

242. FVSitr
   fluvastatin [cytosol] <=> fluvastatin [endoplasmic reticulum]

243. oxidation of fluvastatin to 5-hydroxy-fluvastatin in hepatocytes, EC 1.14.13.-, 1.14.14.1
   H+ + NADPH + O2 + fluvastatin => H2O + NADP+ + 5-hydroxy-fluvastatin  (endoplasmic reticulum)
   Genes: CYP2D6 or CYP2C9 or CYP2C8 or CYP3A4 or CYP2D6 or CYP2D6 or CYP2D6 or CYP2D6 or CYP2D6
   Evidence: PMID 10064574, 11368292, 8104114, 9804052

244. glucuronidation of 5-hydroxy-fluvastatin
   UDP-glucuronate + 5-hydroxy-fluvastatin => H+ + UDP + 5-hydroxy-fluvastatin-glucuronide  (endoplasmic reticulum)
   Evidence: PMID 8104114

245. 5OHFVSGLUitr
   5-hydroxy-fluvastatin-glucuronide [cytosol] <=> 5-hydroxy-fluvastatin-glucuronide [endoplasmic reticulum]

246. glucuronidation of 6-hydroxy-fluvastatin
   UDP-glucuronate + 5-hydroxy-fluvastatin => H+ + UDP + 6-hydroxy-fluvastatin-glucuronide  (endoplasmic reticulum)
   Evidence: PMID 8104114

247. 6OHFVSGLUitr
   6-hydroxy-fluvastatin-glucuronide [cytosol] <=> 6-hydroxy-fluvastatin-glucuronide [endoplasmic reticulum]

248. 5OHFVSitr
   5-hydroxy-fluvastatin [endoplasmic reticulum] <=> 5-hydroxy-fluvastatin [cytosol]

249. efflux of 5-hydroxy-fluvastatin into bile for excretion into faeces
   ATP [cytosol] + H2O [cytosol] + 5-hydroxy-fluvastatin [cytosol] => ADP [cytosol] + H+ [cytosol] + Pi [cytosol] + 5-hydroxy-fluvastatin [extracellular]
   Evidence: PMID 16046661, 16026004, 11368292

250. oxidation of fluvastatin to 6-hydroxy-fluvastatin in hepatocytes, EC 1.14.13.-
   H+ + NADPH + O2 + fluvastatin => H2O + NADP+ + 6-hydroxy-fluvastatin  (endoplasmic reticulum)
   Genes: CYP2C9
   Evidence: PMID 10064574, 11368292, 8104114, 9804052

251. 6OHFVSitr
   6-hydroxy-fluvastatin [cytosol] <=> 6-hydroxy-fluvastatin [endoplasmic reticulum]

252. oxidation of fluvastatin to N-desisopropyl-fluvastatin in hepatocytes, EC 1.14.13.-
   4 H+ + NADPH + O2 + 3 SAH + fluvastatin => H2O2 + NADP+ + 3 SAM + N-desisopropyl-fluvastatin  (endoplasmic reticulum)
   Genes: CYP2C9
   Evidence: PMID 10064574, 11368292, 8104114, 9804052

253. DESFVSitr
   N-desisopropyl-fluvastatin [cytosol] <=> N-desisopropyl-fluvastatin [endoplasmic reticulum]

254. glucuronidation of fluvastatin
   UDP-glucuronate + fluvastatin => H+ + UDP + fluvstatin-glucuronide  (endoplasmic reticulum)
   Evidence: PMID 15801541, 11950779, 8104114

255. spontaneous conversion of glucuronide to trans-lactone-fluvastatin in hepatocytes
   fluvstatin-glucuronide => glucuronate + trans-lactone-fluvastatin  (endoplasmic reticulum)
   Evidence: PMID 15801541, 11950779, 8104114

256. hydrolysis of lactone to fluvastatin in hepatocytes
   H2O + trans-lactone-fluvastatin => fluvastatin  (endoplasmic reticulum)
   Evidence: PMID 15801541, 11950779, 8104114

257. TLACFVSitr
   trans-lactone-fluvastatin [endoplasmic reticulum] <=> trans-lactone-fluvastatin [cytosol]

258. exit of trans-lactone-fluvastatin into hepatic vein for excretion in urine
   trans-lactone-fluvastatin [cytosol] <=> trans-lactone-fluvastatin [extracellular]
   Evidence: PMID 8104114, 11368292

259. uptake of pitavastatin by enterocytes
   HCO3- [cytosol] + pitavastatin [extracellular] <=> HCO3- [extracellular] + pitavastatin [cytosol]
   Genes: SLCO1A2 or SLCO2B1

260. uptake of pravastatin by enterocytes
   HCO3- [cytosol] + pravastatin [extracellular] <=> HCO3- [extracellular] + pravastatin [cytosol]
   Genes: SLCO2B1
   Evidence: PMID 12724351

261. uptake of rosuvastatin by enterocytes
   HCO3- [cytosol] + rosuvastatin [extracellular] <=> HCO3- [extracellular] + rosuvastatin [cytosol]
   Genes: SLCO1A2 or SLCO2B1

262. uptake of simvastatin by hepatocytes
   HCO3- [cytosol] + simvastatin lactone form [extracellular] <=> HCO3- [extracellular] + simvastatin lactone form [cytosol]
   Genes: SLCO1B1
   Evidence: PMID 21245207, 19785645, 21942630, 21436344

263. efflux of simvastatin by P-gp from the enterocytes into lumen, EC 3.6.3.44
   ATP [cytosol] + H2O [cytosol] + simvastatin lactone form [cytosol] => ADP [cytosol] + H+ [cytosol] + Pi [cytosol] + simvastatin lactone form [extracellular]
   Genes: ABCB1
   Evidence: PMID 15616150

264. uptake of simvastatin by enterocytes
   simvastatin lactone form [extracellular] <=> simvastatin lactone form [cytosol]
   Evidence: PMID 16714062

265. conversion of simvastatin pro-drug to active form, EC 3.1.1.2
   H2O + simvastatin lactone form => H+ + simvastatin dihydroxy acid form  (cytosol)
   Genes: PON3
   Evidence: PMID 1976071, 9321523, 1971563, 11950779

266. efflux of simvastatin dihydroxy acid form into bile
   ATP [cytosol] + H2O [cytosol] + simvastatin dihydroxy acid form [cytosol] => ADP [cytosol] + H+ [cytosol] + Pi [cytosol] + simvastatin dihydroxy acid form [extracellular]
   Genes: ABCB1
   Evidence: PMID 19482594, 16321621, 15497697

267. efflux of simvastatin dihydroxy acid form into hepatic vein
   simvastatin dihydroxy acid form [cytosol] <=> simvastatin dihydroxy acid form [extracellular]
   Evidence: PMID 1971563

268. conversion of open acid form to lactone form of simvastatin
   ATP + simvastatin dihydroxy acid form => AMP + PPi + simvastatin lactone form  (cytosol)
   Evidence: PMID 11950779

269. SMVitr
   simvastatin lactone form [cytosol] <=> simvastatin lactone form [endoplasmic reticulum]

270. formation of 3,5-dihydrodoil simvastatin, EC 1.14.13.-, 1.14.14.1
   H+ + NADPH + O2 + simvastatin lactone form => H2O + NADP+ + 3',5'-dihydrodiol-simvastatin-lactone form  (endoplasmic reticulum)
   Genes: CYP2D6 or CYP3A5 or CYP2C8 or CYP3A4 or CYP2D6 or CYP2D6 or CYP2D6 or CYP2D6 or CYP2D6
   Evidence: PMID 9321523

271. 35DSMVitr
   3',5'-dihydrodiol-simvastatin-lactone form [endoplasmic reticulum] <=> 3',5'-dihydrodiol-simvastatin-lactone form [cytosol]

272. efflux of 3,5-dihydrodiol-simvastatin-lactone form into bile
   ATP [cytosol] + H2O [cytosol] + 3',5'-dihydrodiol-simvastatin-lactone form [cytosol] => ADP [cytosol] + H+ [cytosol] + Pi [cytosol] + 3',5'-dihydrodiol-simvastatin-lactone form [extracellular]
   Evidence: PMID 19482594, 16321621, 15497697

273. oxidation of simvastatin to 6-beta-hydroxy simvastatin, EC 1.14.13.-, 1.14.14.1
   H+ + NADPH + O2 + simvastatin lactone form => H2O + NADP+ + 6'-beta-hydroxy simvastatin lactone  (endoplasmic reticulum)
   Genes: CYP2D6 or CYP3A5 or CYP2C8 or CYP3A4 or CYP2D6 or CYP2D6 or CYP2D6 or CYP2D6 or CYP2D6
   Evidence: PMID 9321523, 9804052, 1976071, 1971563, 15998357, 9217719, 16388406

274. acid catalyzed rearrangement of 6-beta-hydroxy-simvastatin to 3-hydroxy simvastatin, EC 1.14.13.-, 1.14.14.1
   6'-beta-hydroxy simvastatin lactone => 3'-hydroxy-simvastatin-lactone form  (endoplasmic reticulum)
   Genes: CYP2D6 or CYP3A5 or CYP2C8 or CYP3A4 or CYP2D6 or CYP2D6 or CYP2D6 or CYP2D6 or CYP2D6
   Evidence: PMID 9321523, 9804052, 1976071, 1971563, 15998357, 9217719, 16388406

275. 3HSMVitr
   3'-hydroxy-simvastatin-lactone form [endoplasmic reticulum] <=> 3'-hydroxy-simvastatin-lactone form [cytosol]

276. conversion of 3-hydroxy simvastatin lactone to acid form, EC 3.1.1.2
   H2O + 3'-hydroxy-simvastatin-lactone form => H+ + 3'-hydroxy-simvastatin-acid form  (cytosol)
   Genes: PON3
   Evidence: PMID 1976071, 9321523

277. efflux of 3-hydroxy-simvastatin-acid form into bile
   ATP [cytosol] + H2O [cytosol] + 3'-hydroxy-simvastatin-acid form [cytosol] => ADP [cytosol] + H+ [cytosol] + Pi [cytosol] + 3'-hydroxy-simvastatin-acid form [extracellular]
   Evidence: PMID 19482594, 16321621, 15497697

278. 6HSMVitr
   6'-beta-hydroxy simvastatin lactone [endoplasmic reticulum] <=> 6'-beta-hydroxy simvastatin lactone [cytosol]

Subsystem: Drug metabolism